One subsystem of Model Exported from COBRA Toolbox (turnbaughlab/2022_Elenta_metabolicReconstructions), a genome-scale metabolic model of an organism or community that the file does not name: 4 reactions and 2 genes.

1. Coniferyl aldehyde:NADP oxidoreductase
   Coniferaldehyde + H2O + NADP+ <=> Ferulate + 2 H+ + NADPH  (cytoplasm)
   Genes: Eggerthella_lenta_ATCC25559.CDS.1486_CDS or Eggerthella_lenta_ATCC25559.CDS.1486

2. Coniferyl aldehyde:NAD oxidoreductase
   Coniferaldehyde + H2O + NAD+ <=> Ferulate + 2 H+ + NADH  (cytoplasm)
   Genes: Eggerthella_lenta_ATCC25559.CDS.1486 or Eggerthella_lenta_ATCC25559.CDS.1486_CDS

3. sinapoyl aldehyde:NADP oxidoreductase
   H2O + NADP+ + Sinapaldehyde <=> 2 H+ + NADPH + Sinapate  (cytoplasm)
   Genes: Eggerthella_lenta_ATCC25559.CDS.1486 or Eggerthella_lenta_ATCC25559.CDS.1486_CDS

4. sinapoyl aldehyde:NAD oxidoreductase
   H2O + NAD+ + Sinapaldehyde <=> 2 H+ + NADH + Sinapate  (cytoplasm)
   Genes: Eggerthella_lenta_ATCC25559.CDS.1486_CDS or Eggerthella_lenta_ATCC25559.CDS.1486

Genes: Eggerthella_lenta_ATCC25559.CDS.1486_CDS, Eggerthella_lenta_ATCC25559.CDS.1486

Subsystem: Phenylpropanoid biosynthesis